One subsystem of AGORA 1.03 Ochrobactrum intermedium LMG 3301, a genome-scale metabolic model of Ochrobactrum intermedium LMG 3301: 18 reactions and 6 genes.

- L-alanyl-L-aspartate + H2O <-> L-alanine + L-aspartate(1-) in the cytosol. Hydrolysis of L-alanyl-L-aspartate, encoded by (g.2725.peg.4204 or g.2725.peg.647) or g.2725.peg.4042 or g.2725.peg.4477 or g.2725.peg.3316 or g.2725.peg.1875 or g.2725.peg.3316.
- L-alanyl-L-glutamine + H2O <-> L-alanine + L-glutamine in the cytosol. Hydrolysis of L-alanyl-L-glutamine, encoded by (g.2725.peg.4204 or g.2725.peg.647) or g.2725.peg.4042 or g.2725.peg.4477 or g.2725.peg.3316 or g.2725.peg.1875 or g.2725.peg.3316.
- L-alanyl-L-glutamate + H2O <-> L-alanine + L-glutamate(1-) in the cytosol. Hydrolysis of L-alanyl-L-glutamate, encoded by (g.2725.peg.647 or g.2725.peg.4204) or g.2725.peg.4042 or g.2725.peg.4477 or g.2725.peg.3316 or g.2725.peg.1875 or g.2725.peg.3316.
- L-alanylglycine + H2O <-> L-alanine + Glycine in the cytosol. Hydrolysis of L-alanylglycine, encoded by (g.2725.peg.647 or g.2725.peg.4204) or g.2725.peg.4042 or g.2725.peg.4477 or g.2725.peg.3316 or g.2725.peg.1875 or g.2725.peg.3316.
- L-alanyl-L-histidine + H2O <-> L-alanine + L-histidine in the cytosol. Hydrolysis of L-alanyl-L-histidine, encoded by (g.2725.peg.4204 or g.2725.peg.647) or g.2725.peg.4042 or g.2725.peg.4477 or g.2725.peg.3316 or g.2725.peg.1875 or g.2725.peg.3316.
- L-alanyl-L-leucine + H2O <-> L-alanine + L-leucine in the cytosol. Hydrolysis of L-alanyl-L-leucine, encoded by (g.2725.peg.4204 or g.2725.peg.647) or g.2725.peg.4042 or g.2725.peg.4477 or g.2725.peg.3316 or g.2725.peg.1875 or g.2725.peg.3316.
- L-alanyl-L-threonine + H2O <-> L-alanine + L-threonine in the cytosol. Hydrolysis of L-alanyl-L-threonine, encoded by (g.2725.peg.647 or g.2725.peg.4204) or g.2725.peg.4042 or g.2725.peg.4477 or g.2725.peg.3316 or g.2725.peg.1875 or g.2725.peg.3316.
- H2O + L-methionyl-L-alanine <-> L-alanine + L-methionine in the cytosol. Hydrolysis of L-methionyl-L-alanine, encoded by (g.2725.peg.647 or g.2725.peg.4204) or g.2725.peg.4042 or g.2725.peg.4477 or g.2725.peg.3316 or g.2725.peg.1875 or g.2725.peg.3316.
- Glycyl-L-methionine + H2O <-> Glycine + L-methionine in the cytosol. Hydrolysis of Glycyl-L-methionine, encoded by (g.2725.peg.647 or g.2725.peg.4204) or g.2725.peg.4042 or g.2725.peg.4477 or g.2725.peg.3316 or g.2725.peg.1875 or g.2725.peg.3316.
- Glycyl-L-asparagine + H2O <-> L-asparagine + Glycine in the cytosol. Hydrolysis of Glycyl-L-asparagine, encoded by (g.2725.peg.647 or g.2725.peg.4204) or g.2725.peg.4042 or g.2725.peg.4477 or g.2725.peg.3316 or g.2725.peg.1875 or g.2725.peg.3316.
- Glycyl-L-aspartate + H2O <-> L-aspartate(1-) + Glycine in the cytosol. Hydrolysis of Glycyl-L-aspartate, encoded by (g.2725.peg.647 or g.2725.peg.4204) or g.2725.peg.4042 or g.2725.peg.4477 or g.2725.peg.3316 or g.2725.peg.1875 or g.2725.peg.3316.
- Glycyl-L-glutamine + H2O <-> L-glutamine + Glycine in the cytosol. Hydrolysis of Glycyl-L-glutamine, encoded by (g.2725.peg.4204 or g.2725.peg.647) or g.2725.peg.4042 or g.2725.peg.4477 or g.2725.peg.3316 or g.2725.peg.1875 or g.2725.peg.3316.
- Glycyl-L-glutamate + H2O <-> L-glutamate(1-) + Glycine in the cytosol. Hydrolysis of Glycyl-L-glutamate, encoded by (g.2725.peg.647 or g.2725.peg.4204) or g.2725.peg.4042 or g.2725.peg.4477 or g.2725.peg.3316 or g.2725.peg.1875 or g.2725.peg.3316.
- Glycylleucine + H2O <-> Glycine + L-leucine in the cytosol. Hydrolysis of Glycylleucine (EC 3.4.11.2), encoded by (g.2725.peg.647 or g.2725.peg.4204) or g.2725.peg.4042 or g.2725.peg.4477 or g.2725.peg.3316 or g.2725.peg.1875 or g.2725.peg.3316.
- Glycylphenylalanine + H2O <-> Glycine + L-phenylalanine in the cytosol. Hydrolysis of Glycylphenylalanine (EC 3.4.11.2, 3.4.13), encoded by (g.2725.peg.647 or g.2725.peg.4204) or g.2725.peg.4042 or g.2725.peg.4477 or g.2725.peg.3316 or g.2725.peg.1875 or g.2725.peg.3316.
- Glycylproline + H2O <-> Glycine + L-proline in the cytosol. Hydrolysis of Prolylglycine (EC 3.4.13.18), encoded by (g.2725.peg.4204 or g.2725.peg.647) or g.2725.peg.4042 or g.2725.peg.4477 or g.2725.peg.3316 or g.2725.peg.1875 or g.2725.peg.3316.
- Glycyl-L-tyrosine + H2O <-> Glycine + L-tyrosine in the cytosol. Hydrolysis of Glycyl-L-tyrosine, encoded by (g.2725.peg.4204 or g.2725.peg.647) or g.2725.peg.4042 or g.2725.peg.4477 or g.2725.peg.3316 or g.2725.peg.1875 or g.2725.peg.3316.
- Gly-Cys + H2O -> L-cysteine + Glycine in the cytosol. Gly-Cys aminopeptidase, encoded by (g.2725.peg.647 or g.2725.peg.4204) or g.2725.peg.4042 or g.2725.peg.4477 or g.2725.peg.3316 or g.2725.peg.1875 or g.2725.peg.3316.

Subsystem: Peptide metabolism